Arginine and proline metabolism - Rhodococcus sp. PBTS 1
KEGG pathway rhu00330
Organism: Rhodococcus sp. PBTS 1 (Prokaryotes > Bacteria > Actinomycetota > Rhodococcus)
Genes are placed on KEGG's reference pathway by orthology. The organism may not use every step.
Class: Metabolism > Amino acid metabolism

Proline biosynthesis, glutamate => proline (module M00015, complete in this genome)
(1) L-Glutamate => L-Glutamyl 5-phosphate. ATP + L-Glutamate <=> ADP + L-Glutamyl 5-phosphate (R00239, EC 2.7.2.11). Catalysed by glutamate 5-kinase: proB (A3Q40_01014).
(2) L-Glutamyl 5-phosphate => L-Glutamate 5-semialdehyde. L-Glutamate 5-semialdehyde + Orthophosphate + NADP+ <=> L-Glutamyl 5-phosphate + NADPH + H+ (R03313, EC 1.2.1.41). Catalysed by glutamate-5-semialdehyde dehydrogenase: proA_1 (A3Q40_01028).
(3) L-Glutamate 5-semialdehyde <=> (S)-1-Pyrroline-5-carboxylate. L-Glutamate 5-semialdehyde <=> (S)-1-Pyrroline-5-carboxylate + H2O (R03314). Non-enzymatic.
(4) (S)-1-Pyrroline-5-carboxylate <=> L-Proline. L-Proline + NADP+ <=> (S)-1-Pyrroline-5-carboxylate + NADPH + H+ (R01251, EC 1.5.1.2). Catalysed by pyrroline-5-carboxylate reductase: proC (A3Q40_00251).

Proline degradation, proline => glutamate (module M00970, complete in this genome)
(1) L-Proline => (S)-1-Pyrroline-5-carboxylate. L-Proline + Quinone <=> (S)-1-Pyrroline-5-carboxylate + Hydroquinone (R01253, EC 1.5.5.2). Catalysed by proline dehydrogenase: fadM (A3Q40_02861).
(2) (S)-1-Pyrroline-5-carboxylate <=> L-Glutamate 5-semialdehyde. L-Glutamate 5-semialdehyde <=> (S)-1-Pyrroline-5-carboxylate + H2O (R03314). Non-enzymatic.
(3) L-Glutamate 5-semialdehyde => L-Glutamate. L-Glutamate 5-semialdehyde + NADP+ + H2O <=> L-Glutamate + NADPH + H+ (R13148, EC 1.2.1.88). Catalysed by 1-pyrroline-5-carboxylate dehydrogenase: rocA1 (A3Q40_02862).

GABA biosynthesis, eukaryotes, putrescine => GABA (module M00135, partly present)
(1) Putrescine => N-Acetylputrescine. Reaction R01156. No gene is listed for this step.
(2) N-Acetylputrescine => N4-Acetylaminobutanal. N-Acetylputrescine + H2O + Oxygen <=> N4-Acetylaminobutanal + Ammonia + Hydrogen peroxide (R04025, EC 1.4.3.4). Catalysed by monoamine oxidase: puo (A3Q40_00164).
(3) N4-Acetylaminobutanal => 4-Acetamidobutanoate. N4-Acetylaminobutanal + NAD+ + H2O <=> 4-Acetamidobutanoate + NADH + H+ (R05050, EC 1.2.1.3). Catalysed by aldehyde dehydrogenase (NAD+): aldY (A3Q40_02806).
(4) 4-Acetamidobutanoate => 4-Aminobutanoate. Reaction R01987. No gene is listed for this step.

Further reactions
* L-Arginine => Agmatine. L-Arginine <=> Agmatine + CO2 (R00566, EC 4.1.1.19). Catalysed by arginine decarboxylase: speA (A3Q40_03598).
* (S)-1-Pyrroline-5-carboxylate <=> L-Proline. L-Proline + NAD+ <=> (S)-1-Pyrroline-5-carboxylate + NADH + H+ (R01248, EC 1.5.1.2). Catalysed by pyrroline-5-carboxylate reductase: proC.
* 4-Guanidinobutanamide => 4-Guanidinobutanoate. 4-Guanidinobutanamide + H2O <=> 4-Guanidinobutanoate + Ammonia (R03180, EC 3.5.1.4). Catalysed by amidase: amiB2 (A3Q40_03268), amiC_1 (A3Q40_01121), nylA (A3Q40_00917).
* N-Carbamoylputrescine => Putrescine. N-Carbamoylputrescine + H2O <=> Putrescine + CO2 + Ammonia (R01152, EC 3.5.1.53). Catalysed by N-carbamoylputrescine amidase: ramA_1 (A3Q40_02092).
* 4-Aminobutyraldehyde => 4-Aminobutanoate. 4-Aminobutyraldehyde + NADP+ + H2O <=> 4-Aminobutanoate + NADPH + H+ (R01986, EC 1.2.1.3). Catalysed by aldehyde dehydrogenase (NAD+): aldY.
* 4-Aminobutyraldehyde => 4-Aminobutanoate. 4-Aminobutyraldehyde + NAD+ + H2O <=> 4-Aminobutanoate + NADH + H+ (R02549, EC 1.2.1.3). Catalysed by aldehyde dehydrogenase (NAD+): aldY.
* Putrescine => 4-Aminobutyraldehyde. Putrescine + Pyruvate <=> 4-Aminobutyraldehyde + L-Alanine (R08714, EC 2.6.1.113). Catalysed by putrescine---pyruvate transaminase: bauA (A3Q40_01486).
* N-Methylhydantoin <=> N-Carbamoylsarcosine. ATP + N-Methylhydantoin + 2 H2O <=> ADP + Orthophosphate + N-Carbamoylsarcosine (R03187, EC 3.5.2.14). Catalysed by N-methylhydantoinase A: apc3_2 (A3Q40_03845); N-methylhydantoinase B: apc4_2 (A3Q40_03846), apc4_1 (A3Q40_00685).
* L-Glutamate 5-semialdehyde => L-Glutamate. L-Glutamate 5-semialdehyde + NAD+ + H2O <=> L-Glutamate + NADH + H+ (R00245, EC 1.2.1.88). Catalysed by 1-pyrroline-5-carboxylate dehydrogenase: rocA1.
* (S)-1-Pyrroline-5-carboxylate => L-Glutamate. (S)-1-Pyrroline-5-carboxylate + NAD+ + 2 H2O <=> L-Glutamate + NADH + H+ (R00707, EC 1.2.1.88). Catalysed by 1-pyrroline-5-carboxylate dehydrogenase: rocA1.
* L-1-Pyrroline-3-hydroxy-5-carboxylate => Hydroxyproline. Hydroxyproline + NAD+ <=> L-1-Pyrroline-3-hydroxy-5-carboxylate + NADH + H+ (R03291, EC 1.5.1.2). Catalysed by pyrroline-5-carboxylate reductase: proC.
* L-1-Pyrroline-3-hydroxy-5-carboxylate => Hydroxyproline. Hydroxyproline + NADP+ <=> L-1-Pyrroline-3-hydroxy-5-carboxylate + NADPH + H+ (R03293, EC 1.5.1.2). Catalysed by pyrroline-5-carboxylate reductase: proC.
* L-4-Hydroxyglutamate semialdehyde => L-erythro-4-Hydroxyglutamate. L-erythro-4-Hydroxyglutamate + NADH + H+ <=> L-4-Hydroxyglutamate semialdehyde + NAD+ + H2O (R05051, EC 1.2.1.88). Catalysed by 1-pyrroline-5-carboxylate dehydrogenase: rocA1.
* L-1-Pyrroline-3-hydroxy-5-carboxylate => L-erythro-4-Hydroxyglutamate. L-1-Pyrroline-3-hydroxy-5-carboxylate + NAD+ + 2 H2O <=> L-erythro-4-Hydroxyglutamate + NADH + H+ (R04444, EC 1.2.1.88). Catalysed by 1-pyrroline-5-carboxylate dehydrogenase: rocA1.
* L-1-Pyrroline-3-hydroxy-5-carboxylate => L-erythro-4-Hydroxyglutamate. L-1-Pyrroline-3-hydroxy-5-carboxylate + NADP+ + 2 H2O <=> L-erythro-4-Hydroxyglutamate + NADPH + H+ (R04445, EC 1.2.1.88). Catalysed by 1-pyrroline-5-carboxylate dehydrogenase: rocA1.
* Peptide => L-Proline. Peptide + H2O <=> L-Proline + Peptide (R00135, EC 3.4.11.5). Catalysed by proline iminopeptidase: pip (A3Q40_01136).

Compounds on the reference map, across all species
Peptide; S-Adenosyl-L-methionine; Pyruvate; L-Glutamate; Glyoxylate; L-Arginine; L-Ornithine; Urea; Putrescine; L-Proline; Agmatine; Sarcosine; p-Coumaroyl-CoA; Creatine; Spermidine; 4-Aminobutanoate; Feruloyl-CoA; 5-Aminopentanoate; N-Carbamoylputrescine; L-Aspartate 4-semialdehyde; Nitric oxide; 4-Aminobutyraldehyde; Guanidinoacetate; Spermine; D-Proline; Creatinine; Homocarnosine; 1,3-Diaminopropane; 4-Guanidinobutanoate; N-Carbamoylsarcosine; 5-Amino-2-oxopentanoic acid; S-Adenosylmethioninamine; Hydroxyproline; L-Glutamate 5-semialdehyde; N-Acetyl-L-glutamate 5-semialdehyde; Nopaline; Phosphocreatine; N-Methylhydantoin; 4-Guanidinobutanal; N-Acetylputrescine; 4-Acetamidobutanoate; 4-Guanidinobutanamide; Phosphoguanidinoacetate; L-Glutamyl 5-phosphate; N2-Succinyl-L-arginine; Norspermidine; N2-Succinyl-L-ornithine; 1-Pyrroline-2-carboxylate; 5-Guanidino-2-oxopentanoate; (S)-1-Pyrroline-5-carboxylate; Octopine; L-1-Pyrroline-3-hydroxy-5-carboxylate; trans-3-Hydroxy-L-proline; N-Succinyl-L-glutamate; N-Succinyl-L-glutamate 5-semialdehyde; N(omega)-Hydroxyarginine; N4-Acetylaminobutanal; L-4-Hydroxyglutamate semialdehyde; L-Arginine phosphate; (4R)-4-Hydroxy-2-oxoglutarate; L-erythro-4-Hydroxyglutamate; Feruloylputrescine; gamma-L-Glutamylputrescine; gamma-Glutamyl-gamma-aminobutyraldehyde; 4-(L-gamma-Glutamylamino)butanoate; Carboxyspermidine; Carboxynorspermidine; p-Coumaroylputrescine; cis-3-Hydroxy-L-proline

Modules complete in this genome
* Proline biosynthesis, glutamate => proline (M00015)
* Proline degradation, proline => glutamate (M00970)

Related pathways
* Citrate cycle (TCA cycle); Arginine biosynthesis; Alanine, aspartate and glutamate metabolism; Glycine, serine and threonine metabolism; Cysteine and methionine metabolism; Lysine degradation; beta-Alanine metabolism; D-Amino acid metabolism; Glutathione metabolism; Glyoxylate and dicarboxylate metabolism; Butanoate metabolism; Pantothenate and CoA biosynthesis
